Nucleotide metabolism in Homo sapiens (part 2 of 2)
Subsystem of ecModel (SysBioChalmers/EnzymeConstrained_humanModels), a genome-scale metabolic model of Homo sapiens. It holds 417 reactions and 139 genes.

203. (reversible) (No1) (HMR_7866_REVNo1)
   UMP [nucleus] + UTP [nucleus] + 1.4775e-06 prot_P30085 [extracellular] -> 2 UDP [nucleus]
   Genes: CMPK1

204. (reversible) (No1) (HMR_8457_REVNo1)
   dCMP [nucleus] + UTP [nucleus] + 3.8052e-06 prot_P30085 [extracellular] -> dCDP [nucleus] + UDP [nucleus]
   Genes: CMPK1

205. (No1) (HMR_8457No1)
   dCDP [nucleus] + UDP [nucleus] + 1.4775e-06 prot_P30085 [extracellular] -> dCMP [nucleus] + UTP [nucleus]
   Genes: CMPK1

206. (reversible) (No1) (HMR_8459_REVNo1)
   ATP [nucleus] + dCMP [nucleus] + 3.8052e-06 prot_P30085 [extracellular] -> ADP [nucleus] + dCDP [nucleus]
   Genes: CMPK1

207. (No1) (HMR_8459No1)
   ADP [nucleus] + dCDP [nucleus] + 1.4775e-06 prot_P30085 [extracellular] -> ATP [nucleus] + dCMP [nucleus]
   Genes: CMPK1

208. (reversible) (No1) (HMR_8462_REVNo1)
   dCMP [nucleus] + GTP [nucleus] + 3.8052e-06 prot_P30085 [extracellular] -> dCDP [nucleus] + GDP [nucleus]
   Genes: CMPK1

209. (No1) (HMR_8462No1)
   dCDP [nucleus] + GDP [nucleus] + 7.3099e-06 prot_P30085 [extracellular] -> dCMP [nucleus] + GTP [nucleus]
   Genes: CMPK1

210. (No1) (HMR_8472No1)
   CDP [nucleus] + dCDP [nucleus] + 1.4775e-06 prot_P30085 [extracellular] -> CMP [nucleus] + dCTP [nucleus]
   Genes: CMPK1

211. (reversible) (No1) (HMR_7872_REVNo1)
   dCTP [nucleus] + UMP [nucleus] + 1.4775e-06 prot_P30085 [extracellular] -> dCDP [nucleus] + UDP [nucleus]
   Genes: CMPK1

212. (reversible) (arm) (arm_HMR_7891_REV)
   ATP + dCDP -> pmet_HMR_7891_REV  (nucleus)
   Genes: NME1-NME2 or NME1 or NME2

213. (reversible) (No1) (HMR_7891_REVNo1)
   1.0522e-06 prot_P15531 [extracellular] + pmet_HMR_7891_REV [nucleus] -> ADP [nucleus] + dCTP [nucleus]
   Genes: NME1

214. (reversible) (No1) (HMR_8472_REVNo1)
   CMP [nucleus] + dCTP [nucleus] + 2.1368e-06 prot_P30085 [extracellular] -> CDP [nucleus] + dCDP [nucleus]
   Genes: CMPK1

215. (reversible) (arm) (arm_HMR_7885_REV)
   ATP + CDP -> pmet_HMR_7885_REV  (nucleus)
   Genes: NME1-NME2 or NME1 or NME2

216. (reversible) (No1) (HMR_7885_REVNo1)
   1.0522e-06 prot_P15531 [extracellular] + pmet_HMR_7885_REV [nucleus] -> ADP [nucleus] + CTP [nucleus]
   Genes: NME1

217. (reversible) (No2) (HMR_7885_REVNo2)
   1.0522e-06 prot_P22392 [extracellular] + pmet_HMR_7885_REV [nucleus] -> ADP [nucleus] + CTP [nucleus]
   Genes: NME2

218. (reversible) (No2) (HMR_7891_REVNo2)
   1.0522e-06 prot_P22392 [extracellular] + pmet_HMR_7891_REV [nucleus] -> ADP [nucleus] + dCTP [nucleus]
   Genes: NME2

219. (reversible) (No1) (HMR_8468_REVNo1)
   CMP [nucleus] + UTP [nucleus] + 2.1368e-06 prot_P30085 [extracellular] -> CDP [nucleus] + UDP [nucleus]
   Genes: CMPK1

220. (reversible) (No2) (HMR_7892_REVNo2)
   1.0522e-06 prot_P22392 [extracellular] + pmet_HMR_7892_REV [nucleus] -> ADP [nucleus] + dATP [nucleus]
   Genes: NME2

221. (reversible) (No1) (HMR_7868_REVNo1)
   GTP [nucleus] + UMP [nucleus] + 1.4775e-06 prot_P30085 [extracellular] -> GDP [nucleus] + UDP [nucleus]
   Genes: CMPK1

222. (reversible) (No1) (HMR_7876_REVNo1)
   ATP [nucleus] + UMP [nucleus] + 1.4775e-06 prot_P30085 [extracellular] -> ADP [nucleus] + UDP [nucleus]
   Genes: CMPK1

223. (No2) (HMR_7892No2)
   1.9841e-07 prot_P22392 [extracellular] + pmet_HMR_7892 [nucleus] -> ATP [nucleus] + dADP [nucleus]
   Genes: NME2

224. (No2) (HMR_7891No2)
   1.9841e-07 prot_P22392 [extracellular] + pmet_HMR_7891 [nucleus] -> ATP [nucleus] + dCDP [nucleus]
   Genes: NME2

225. (reversible) (arm) (arm_HMR_7888_REV)
   ATP + dGDP -> pmet_HMR_7888_REV  (nucleus)
   Genes: NME1-NME2 or NME1 or NME2

226. (reversible) (No1) (HMR_7888_REVNo1)
   1.0522e-06 prot_P15531 [extracellular] + pmet_HMR_7888_REV [nucleus] -> ADP [nucleus] + dGTP [nucleus]
   Genes: NME1

227. (reversible) (No1) (HMR_8449_REVNo1)
   CMP [nucleus] + dGTP [nucleus] + 2.1368e-06 prot_P30085 [extracellular] -> CDP [nucleus] + dGDP [nucleus]
   Genes: CMPK1

228. (reversible) (No2) (HMR_7888_REVNo2)
   1.0522e-06 prot_P22392 [extracellular] + pmet_HMR_7888_REV [nucleus] -> ADP [nucleus] + dGTP [nucleus]
   Genes: NME2

229. (No2) (HMR_7888No2)
   1.9841e-07 prot_P22392 [extracellular] + pmet_HMR_7888 [nucleus] -> ATP [nucleus] + dGDP [nucleus]
   Genes: NME2

230. (No2) (HMR_7885No2)
   1.213e-06 prot_P22392 [extracellular] + pmet_HMR_7885 [nucleus] -> ATP [nucleus] + CDP [nucleus]
   Genes: NME2

231. (No1) (HMR_7867No1)
   GDP [cytosol] + UDP [cytosol] + 7.3099e-06 prot_P30085 [extracellular] -> GTP [cytosol] + UMP [cytosol]
   Genes: CMPK1

232. (No1) (HMR_7868No1)
   GDP [nucleus] + UDP [nucleus] + 7.3099e-06 prot_P30085 [extracellular] -> GTP [nucleus] + UMP [nucleus]
   Genes: CMPK1

233. (No1) (HMR_7875No1)
   ADP [mitochondria] + UDP [mitochondria] + 1.4775e-06 prot_Q5EBM0 [extracellular] -> ATP [mitochondria] + UMP [mitochondria]
   Genes: CMPK2

234. (arm) (arm_HMR_7717)
   H2O + UMP -> pmet_HMR_7717  (mitochondria)
   Genes: NT5C2 or NT5C3A or NT5C or NT5E or NT5C3B

235. (No1) (HMR_7717No1)
   9.6117e-07 prot_P49902 [extracellular] + pmet_HMR_7717 [mitochondria] -> Pi [mitochondria] + uridine [mitochondria]
   Genes: NT5C2

236. (No2) (HMR_7717No2)
   9.6117e-07 prot_Q9H0P0 [extracellular] + pmet_HMR_7717 [mitochondria] -> Pi [mitochondria] + uridine [mitochondria]
   Genes: NT5C3A

237. (No3) (HMR_7717No3)
   2.8607e-07 prot_Q8TCD5 [extracellular] + pmet_HMR_7717 [mitochondria] -> Pi [mitochondria] + uridine [mitochondria]
   Genes: NT5C

238. (No4) (HMR_7717No4)
   9.6117e-07 prot_P21589 [extracellular] + pmet_HMR_7717 [mitochondria] -> Pi [mitochondria] + uridine [mitochondria]
   Genes: NT5E

239. (No5) (HMR_7717No5)
   9.6117e-07 prot_Q969T7 [extracellular] + pmet_HMR_7717 [mitochondria] -> Pi [mitochondria] + uridine [mitochondria]
   Genes: NT5C3B

240. (reversible) (No1) (HMR_7875_REVNo1)
   ATP [mitochondria] + UMP [mitochondria] + 1.4775e-06 prot_Q5EBM0 [extracellular] -> ADP [mitochondria] + UDP [mitochondria]
   Genes: CMPK2

241. (No1) (HMR_7876No1)
   ADP [nucleus] + UDP [nucleus] + 1.4775e-06 prot_P30085 [extracellular] -> ATP [nucleus] + UMP [nucleus]
   Genes: CMPK1

242. (arm) (arm_HMR_7882)
   ADP + GTP -> pmet_HMR_7882  (nucleus)
   Genes: NME1-NME2 or NME1 or NME2

243. (No1) (HMR_7882No1)
   5.623e-06 prot_P15531 [extracellular] + pmet_HMR_7882 [nucleus] -> ATP [nucleus] + GDP [nucleus]
   Genes: NME1

244. (No2) (HMR_7882No2)
   5.623e-06 prot_P22392 [extracellular] + pmet_HMR_7882 [nucleus] -> ATP [nucleus] + GDP [nucleus]
   Genes: NME2

245. (arm) (arm_HMR_8083)
   cGMP + H2O -> pmet_HMR_8083  (nucleus)
   Genes: PDE8A or PDE4C or ENSG00000112541 or PDE4D or IL18BP or PDE5A or PDE3B or PDE6D or PDE9A or PDE7A

246. (No1) (HMR_8083No1)
   0.00023343 prot_O60658 [extracellular] + pmet_HMR_8083 [nucleus] -> GMP [nucleus] + H+ [nucleus]
   Genes: PDE8A

247. (No2) (HMR_8083No2)
   0.00023343 prot_Q08493 [extracellular] + pmet_HMR_8083 [nucleus] -> GMP [nucleus] + H+ [nucleus]
   Genes: PDE4C

248. (No3) (HMR_8083No3)
   0.00012626 prot_Q9Y233 [extracellular] + pmet_HMR_8083 [nucleus] -> GMP [nucleus] + H+ [nucleus]
   Genes: ENSG00000112541

249. (No4) (HMR_8083No4)
   0.00023343 prot_Q08499 [extracellular] + pmet_HMR_8083 [nucleus] -> GMP [nucleus] + H+ [nucleus]
   Genes: PDE4D

250. (No5) (HMR_8083No5)
   0.00012626 prot_O95998 [extracellular] + pmet_HMR_8083 [nucleus] -> GMP [nucleus] + H+ [nucleus]
   Genes: IL18BP

251. (No6) (HMR_8083No6)
   0.00012626 prot_O76074 [extracellular] + pmet_HMR_8083 [nucleus] -> GMP [nucleus] + H+ [nucleus]
   Genes: PDE5A

252. (No7) (HMR_8083No7)
   4.1646e-07 prot_Q13370 [extracellular] + pmet_HMR_8083 [nucleus] -> GMP [nucleus] + H+ [nucleus]
   Genes: PDE3B

253. (No8) (HMR_8083No8)
   0.00012626 prot_O43924 [extracellular] + pmet_HMR_8083 [nucleus] -> GMP [nucleus] + H+ [nucleus]
   Genes: PDE6D

254. (No9) (HMR_8083No9)
   0.00012626 prot_O76083 [extracellular] + pmet_HMR_8083 [nucleus] -> GMP [nucleus] + H+ [nucleus]
   Genes: PDE9A

255. (No10) (HMR_8083No10)
   0.00023343 prot_Q13946 [extracellular] + pmet_HMR_8083 [nucleus] -> GMP [nucleus] + H+ [nucleus]
   Genes: PDE7A

256. (arm) (arm_HMR_8085)
   cGMP + H2O -> pmet_HMR_8085  (Golgi apparatus)
   Genes: PDE8A or PDE4C or ENSG00000112541 or PDE4D or IL18BP or PDE5A or PDE3B or PDE6D or PDE9A or PDE7A

257. (No1) (HMR_8085No1)
   0.00023343 prot_O60658 [extracellular] + pmet_HMR_8085 [Golgi apparatus] -> GMP [Golgi apparatus] + H+ [Golgi apparatus]
   Genes: PDE8A

258. (No2) (HMR_8085No2)
   0.00023343 prot_Q08493 [extracellular] + pmet_HMR_8085 [Golgi apparatus] -> GMP [Golgi apparatus] + H+ [Golgi apparatus]
   Genes: PDE4C

259. (No3) (HMR_8085No3)
   0.00012626 prot_Q9Y233 [extracellular] + pmet_HMR_8085 [Golgi apparatus] -> GMP [Golgi apparatus] + H+ [Golgi apparatus]
   Genes: ENSG00000112541

260. (No4) (HMR_8085No4)
   0.00023343 prot_Q08499 [extracellular] + pmet_HMR_8085 [Golgi apparatus] -> GMP [Golgi apparatus] + H+ [Golgi apparatus]
   Genes: PDE4D

261. (No5) (HMR_8085No5)
   0.00012626 prot_O95998 [extracellular] + pmet_HMR_8085 [Golgi apparatus] -> GMP [Golgi apparatus] + H+ [Golgi apparatus]
   Genes: IL18BP

262. (No6) (HMR_8085No6)
   0.00012626 prot_O76074 [extracellular] + pmet_HMR_8085 [Golgi apparatus] -> GMP [Golgi apparatus] + H+ [Golgi apparatus]
   Genes: PDE5A

263. (No7) (HMR_8085No7)
   4.1646e-07 prot_Q13370 [extracellular] + pmet_HMR_8085 [Golgi apparatus] -> GMP [Golgi apparatus] + H+ [Golgi apparatus]
   Genes: PDE3B

264. (No8) (HMR_8085No8)
   0.00012626 prot_O43924 [extracellular] + pmet_HMR_8085 [Golgi apparatus] -> GMP [Golgi apparatus] + H+ [Golgi apparatus]
   Genes: PDE6D

265. (No9) (HMR_8085No9)
   0.00012626 prot_O76083 [extracellular] + pmet_HMR_8085 [Golgi apparatus] -> GMP [Golgi apparatus] + H+ [Golgi apparatus]
   Genes: PDE9A

266. (No10) (HMR_8085No10)
   0.00023343 prot_Q13946 [extracellular] + pmet_HMR_8085 [Golgi apparatus] -> GMP [Golgi apparatus] + H+ [Golgi apparatus]
   Genes: PDE7A

267. (arm) (arm_HMR_8087)
   cAMP + H2O -> pmet_HMR_8087  (Golgi apparatus)
   Genes: PDE8A or PDE4C or ENSG00000112541 or PDE4D or IL18BP or PDE5A or PDE3B or PDE6D or PDE9A or PDE7A

268. (No1) (HMR_8087No1)
   4.1459e-05 prot_O60658 [extracellular] + pmet_HMR_8087 [Golgi apparatus] -> AMP [Golgi apparatus] + H+ [Golgi apparatus]
   Genes: PDE8A

269. (No2) (HMR_8087No2)
   4.1459e-05 prot_Q08493 [extracellular] + pmet_HMR_8087 [Golgi apparatus] -> AMP [Golgi apparatus] + H+ [Golgi apparatus]
   Genes: PDE4C

270. (No3) (HMR_8087No3)
   4.8991e-07 prot_Q9Y233 [extracellular] + pmet_HMR_8087 [Golgi apparatus] -> AMP [Golgi apparatus] + H+ [Golgi apparatus]
   Genes: ENSG00000112541

271. (No4) (HMR_8087No4)
   4.1459e-05 prot_Q08499 [extracellular] + pmet_HMR_8087 [Golgi apparatus] -> AMP [Golgi apparatus] + H+ [Golgi apparatus]
   Genes: PDE4D

272. (No5) (HMR_8087No5)
   4.1459e-05 prot_O95998 [extracellular] + pmet_HMR_8087 [Golgi apparatus] -> AMP [Golgi apparatus] + H+ [Golgi apparatus]
   Genes: IL18BP

273. (No6) (HMR_8087No6)
   6.3131e-08 prot_O76074 [extracellular] + pmet_HMR_8087 [Golgi apparatus] -> AMP [Golgi apparatus] + H+ [Golgi apparatus]
   Genes: PDE5A

274. (No7) (HMR_8087No7)
   4.8991e-07 prot_Q13370 [extracellular] + pmet_HMR_8087 [Golgi apparatus] -> AMP [Golgi apparatus] + H+ [Golgi apparatus]
   Genes: PDE3B

275. (No8) (HMR_8087No8)
   4.1459e-05 prot_O43924 [extracellular] + pmet_HMR_8087 [Golgi apparatus] -> AMP [Golgi apparatus] + H+ [Golgi apparatus]
   Genes: PDE6D

276. (No9) (HMR_8087No9)
   6.3131e-08 prot_O76083 [extracellular] + pmet_HMR_8087 [Golgi apparatus] -> AMP [Golgi apparatus] + H+ [Golgi apparatus]
   Genes: PDE9A

277. (No10) (HMR_8087No10)
   4.1459e-05 prot_Q13946 [extracellular] + pmet_HMR_8087 [Golgi apparatus] -> AMP [Golgi apparatus] + H+ [Golgi apparatus]
   Genes: PDE7A

278. (arm) (arm_HMR_8443)
   ADP-glucose + H2O -> pmet_HMR_8443  (cytosol)
   Genes: NUDT5 or ADPRM or NUDT9

279. (No1) (HMR_8443No1)
   1.9984e-06 prot_Q9UKK9 [extracellular] + pmet_HMR_8443 [cytosol] -> AMP [cytosol] + glucose-1-phosphate [cytosol] + 2 H+ [cytosol]
   Genes: NUDT5

280. (No2) (HMR_8443No2)
   1.298e-06 prot_Q3LIE5 [extracellular] + pmet_HMR_8443 [cytosol] -> AMP [cytosol] + glucose-1-phosphate [cytosol] + 2 H+ [cytosol]
   Genes: ADPRM

281. (No3) (HMR_8443No3)
   3.0525e-05 prot_Q9BW91 [extracellular] + pmet_HMR_8443 [cytosol] -> AMP [cytosol] + glucose-1-phosphate [cytosol] + 2 H+ [cytosol]
   Genes: NUDT9

282. (arm) (arm_HMR_8444)
   ADP-mannose + H2O -> pmet_HMR_8444  (cytosol)
   Genes: NUDT5 or ADPRM or NUDT9

283. (No1) (HMR_8444No1)
   2.8345e-06 prot_Q9UKK9 [extracellular] + pmet_HMR_8444 [cytosol] -> AMP [cytosol] + 2 H+ [cytosol] + mannose-1-phosphate [cytosol]
   Genes: NUDT5

284. (No2) (HMR_8444No2)
   1.1574e-06 prot_Q3LIE5 [extracellular] + pmet_HMR_8444 [cytosol] -> AMP [cytosol] + 2 H+ [cytosol] + mannose-1-phosphate [cytosol]
   Genes: ADPRM

285. (No3) (HMR_8444No3)
   4.6296e-06 prot_Q9BW91 [extracellular] + pmet_HMR_8444 [cytosol] -> AMP [cytosol] + 2 H+ [cytosol] + mannose-1-phosphate [cytosol]
   Genes: NUDT9

286. (arm) (arm_HMR_8474)
   ATP + 2 H2O -> pmet_HMR_8474  (extracellular)
   Genes: ENTPD2 or ENTPD1 or CANT1 or ENTPD5 or ENTPD4 or ENTPD6

287. (No1) (HMR_8474No1)
   0.0011574 prot_Q9Y5L3 + pmet_HMR_8474 -> AMP + 2 H+ + 2 Pi  (extracellular)
   Genes: ENTPD2

288. (No2) (HMR_8474No2)
   3.23e-07 prot_P49961 + pmet_HMR_8474 -> AMP + 2 H+ + 2 Pi  (extracellular)
   Genes: ENTPD1

289. (No3) (HMR_8474No3)
   1.1671e-06 prot_Q8WVQ1 + pmet_HMR_8474 -> AMP + 2 H+ + 2 Pi  (extracellular)
   Genes: CANT1

290. (No4) (HMR_8474No4)
   7.2527e-08 prot_O75356 + pmet_HMR_8474 -> AMP + 2 H+ + 2 Pi  (extracellular)
   Genes: ENTPD5

291. (No5) (HMR_8474No5)
   1.1671e-06 prot_Q9Y227 + pmet_HMR_8474 -> AMP + 2 H+ + 2 Pi  (extracellular)
   Genes: ENTPD4

292. (No6) (HMR_8474No6)
   1.1671e-06 prot_O75354 + pmet_HMR_8474 -> AMP + 2 H+ + 2 Pi  (extracellular)
   Genes: ENTPD6

293. (arm) (arm_HMR_8482)
   H+ + NADPH + oxidized thioredoxin -> pmet_HMR_8482  (mitochondria)
   Genes: TXNRD2 or TXNRD3 or TXNRD1

294. (No1) (HMR_8482No1)
   8.3417e-06 prot_Q9NNW7 [extracellular] + pmet_HMR_8482 [mitochondria] -> NADP+ [mitochondria] + thioredoxin [mitochondria]
   Genes: TXNRD2

295. (No2) (HMR_8482No2)
   8.3417e-06 prot_Q86VQ6 [extracellular] + pmet_HMR_8482 [mitochondria] -> NADP+ [mitochondria] + thioredoxin [mitochondria]
   Genes: TXNRD3

296. (No3) (HMR_8482No3)
   8.3417e-06 prot_Q16881 [extracellular] + pmet_HMR_8482 [mitochondria] -> NADP+ [mitochondria] + thioredoxin [mitochondria]
   Genes: TXNRD1

297. (arm) (arm_HMR_8485)
   H2O + UDP -> pmet_HMR_8485  (Golgi apparatus)
   Genes: CANT1 or ENTPD4 or ENTPD6

298. (No1) (HMR_8485No1)
   1.1671e-06 prot_Q8WVQ1 [extracellular] + pmet_HMR_8485 [Golgi apparatus] -> H+ [Golgi apparatus] + Pi [Golgi apparatus] + UMP [Golgi apparatus]
   Genes: CANT1

299. (No2) (HMR_8485No2)
   1.1671e-06 prot_Q9Y227 [extracellular] + pmet_HMR_8485 [Golgi apparatus] -> H+ [Golgi apparatus] + Pi [Golgi apparatus] + UMP [Golgi apparatus]
   Genes: ENTPD4

300. (No3) (HMR_8485No3)
   1.1671e-06 prot_O75354 [extracellular] + pmet_HMR_8485 [Golgi apparatus] -> H+ [Golgi apparatus] + Pi [Golgi apparatus] + UMP [Golgi apparatus]
   Genes: ENTPD6

301. (arm) (arm_HMR_8487)
   H2O + UMP -> pmet_HMR_8487  (extracellular)
   Genes: NT5C3A or NT5E

302. (No1) (HMR_8487No1)
   9.6117e-07 prot_Q9H0P0 + pmet_HMR_8487 -> Pi + uridine  (extracellular)
   Genes: NT5C3A

303. (No2) (HMR_8487No2)
   9.6117e-07 prot_P21589 + pmet_HMR_8487 -> Pi + uridine  (extracellular)
   Genes: NT5E

304. (No1) (HMR_8488No1)
   H2O [cytosol] + XTP [cytosol] + 4.2735e-07 prot_Q9BY32 [extracellular] -> H+ [cytosol] + PPi [cytosol] + xanthosine-5-phosphate [cytosol]
   Genes: ITPA

305. (No1) (HMR_8489No1)
   H2O [cytosol] + ITP [cytosol] + 4.2735e-07 prot_Q9BY32 [extracellular] -> H+ [cytosol] + IMP [cytosol] + PPi [cytosol]
   Genes: ITPA

306. (reversible) (No1) (HMR_3967_REVNo1)
   CMP [cytosol] + GTP [cytosol] + 2.1368e-06 prot_P30085 [extracellular] -> CDP [cytosol] + GDP [cytosol]
   Genes: CMPK1

307. (reversible) (No1) (HMR_4024_REVNo1)
   ATP [cytosol] + CMP [cytosol] + 2.1368e-06 prot_P30085 [extracellular] -> ADP [cytosol] + CDP [cytosol]
   Genes: CMPK1

308. (reversible) (No1) (HMR_4026_REVNo1)
   ATP [mitochondria] + CMP [mitochondria] + 2.1368e-06 prot_Q5EBM0 [extracellular] -> ADP [mitochondria] + CDP [mitochondria]
   Genes: CMPK2

309. (No1) (HMR_4026No1)
   ADP [mitochondria] + CDP [mitochondria] + 1.4775e-06 prot_Q5EBM0 [extracellular] -> ATP [mitochondria] + CMP [mitochondria]
   Genes: CMPK2

310. (reversible) (No1) (HMR_7801_REVNo1)
   AMP [mitochondria] + GTP [mitochondria] + 2.3742e-06 prot_Q9UIJ7 [extracellular] -> ADP [mitochondria] + GDP [mitochondria]
   Genes: AK3

311. (reversible) (arm) (arm_HMR_7882_REV)
   ATP + GDP -> pmet_HMR_7882_REV  (nucleus)
   Genes: NME1-NME2 or NME1 or NME2

312. (reversible) (No1) (HMR_7882_REVNo1)
   1.0522e-06 prot_P15531 [extracellular] + pmet_HMR_7882_REV [nucleus] -> ADP [nucleus] + GTP [nucleus]
   Genes: NME1

313. (reversible) (No2) (HMR_7882_REVNo2)
   1.0522e-06 prot_P22392 [extracellular] + pmet_HMR_7882_REV [nucleus] -> ADP [nucleus] + GTP [nucleus]
   Genes: NME2

314. (reversible) (arm) (arm_HMR_7883_REV)
   ATP + UDP -> pmet_HMR_7883_REV  (mitochondria)
   Genes: NME1-NME2 or NME3 or NME4 or NME7 or AK9 or NME6 or NME1 or NME2

315. (reversible) (No1) (HMR_7883_REVNo1)
   1.0522e-06 prot_Q13232 [extracellular] + pmet_HMR_7883_REV [mitochondria] -> ADP [mitochondria] + UTP [mitochondria]
   Genes: NME3

316. (arm) (arm_HMR_7883)
   ADP + UTP -> pmet_HMR_7883  (mitochondria)
   Genes: NME1-NME2 or NME3 or NME4 or NME7 or AK9 or NME6 or NME1 or NME2

317. (No1) (HMR_7883No1)
   1.9841e-07 prot_Q13232 [extracellular] + pmet_HMR_7883 [mitochondria] -> ATP [mitochondria] + UDP [mitochondria]
   Genes: NME3

318. (No2) (HMR_7883No2)
   1.9841e-07 prot_O00746 [extracellular] + pmet_HMR_7883 [mitochondria] -> ATP [mitochondria] + UDP [mitochondria]
   Genes: NME4

319. (No3) (HMR_7883No3)
   1.9841e-07 prot_Q9Y5B8 [extracellular] + pmet_HMR_7883 [mitochondria] -> ATP [mitochondria] + UDP [mitochondria]
   Genes: NME7

320. (No4) (HMR_7883No4)
   5.5556e-07 prot_Q5TCS8 [extracellular] + pmet_HMR_7883 [mitochondria] -> ATP [mitochondria] + UDP [mitochondria]
   Genes: AK9

321. (No5) (HMR_7883No5)
   1.9841e-07 prot_O75414 [extracellular] + pmet_HMR_7883 [mitochondria] -> ATP [mitochondria] + UDP [mitochondria]
   Genes: NME6

322. (No6) (HMR_7883No6)
   1.9841e-07 prot_P15531 [extracellular] + pmet_HMR_7883 [mitochondria] -> ATP [mitochondria] + UDP [mitochondria]
   Genes: NME1

323. (No7) (HMR_7883No7)
   1.9841e-07 prot_P22392 [extracellular] + pmet_HMR_7883 [mitochondria] -> ATP [mitochondria] + UDP [mitochondria]
   Genes: NME2

324. (reversible) (No2) (HMR_7883_REVNo2)
   1.0522e-06 prot_O00746 [extracellular] + pmet_HMR_7883_REV [mitochondria] -> ADP [mitochondria] + UTP [mitochondria]
   Genes: NME4

325. (reversible) (No3) (HMR_7883_REVNo3)
   1.0522e-06 prot_Q9Y5B8 [extracellular] + pmet_HMR_7883_REV [mitochondria] -> ADP [mitochondria] + UTP [mitochondria]
   Genes: NME7

326. (reversible) (No4) (HMR_7883_REVNo4)
   1.0522e-06 prot_Q5TCS8 [extracellular] + pmet_HMR_7883_REV [mitochondria] -> ADP [mitochondria] + UTP [mitochondria]
   Genes: AK9

327. (reversible) (No5) (HMR_7883_REVNo5)
   1.0522e-06 prot_O75414 [extracellular] + pmet_HMR_7883_REV [mitochondria] -> ADP [mitochondria] + UTP [mitochondria]
   Genes: NME6

328. (reversible) (No6) (HMR_7883_REVNo6)
   1.0522e-06 prot_P15531 [extracellular] + pmet_HMR_7883_REV [mitochondria] -> ADP [mitochondria] + UTP [mitochondria]
   Genes: NME1

329. (reversible) (No7) (HMR_7883_REVNo7)
   1.0522e-06 prot_P22392 [extracellular] + pmet_HMR_7883_REV [mitochondria] -> ADP [mitochondria] + UTP [mitochondria]
   Genes: NME2

330. (reversible) (arm) (arm_HMR_7884_REV)
   ATP + UDP -> pmet_HMR_7884_REV  (nucleus)
   Genes: NME1-NME2 or NME1 or NME2

331. (reversible) (No1) (HMR_7884_REVNo1)
   1.0522e-06 prot_P15531 [extracellular] + pmet_HMR_7884_REV [nucleus] -> ADP [nucleus] + UTP [nucleus]
   Genes: NME1

332. (reversible) (No2) (HMR_7884_REVNo2)
   1.0522e-06 prot_P22392 [extracellular] + pmet_HMR_7884_REV [nucleus] -> ADP [nucleus] + UTP [nucleus]
   Genes: NME2

333. (reversible) (No1) (HMR_8458_REVNo1)
   ATP [nucleus] + CMP [nucleus] + 2.1368e-06 prot_P30085 [extracellular] -> ADP [nucleus] + CDP [nucleus]
   Genes: CMPK1

334. (reversible) (No1) (HMR_8464_REVNo1)
   CMP [nucleus] + GTP [nucleus] + 2.1368e-06 prot_P30085 [extracellular] -> CDP [nucleus] + GDP [nucleus]
   Genes: CMPK1

335. (No1) (HMR_4640No1)
   ATP [mitochondria] + dUMP [mitochondria] + 5.787e-05 prot_P23919 [extracellular] -> ADP [mitochondria] + dUDP [mitochondria]
   Genes: DTYMK

336. (No1) (HMR_4641No1)
   ATP [cytosol] + deoxyuridine [cytosol] + 5.2411e-05 prot_P04183 [extracellular] -> ADP [cytosol] + dUMP [cytosol] + H+ [cytosol]
   Genes: TK1

337. (No1) (HMR_4680No1)
   2-deoxy-D-ribose-1-phosphate [cytosol] + uracil [cytosol] + 6.5591e-05 prot_Q16831 [extracellular] -> deoxyuridine [cytosol] + Pi [cytosol]
   Genes: UPP1

338. (reversible) (No1) (HMR_4680_REVNo1)
   deoxyuridine [cytosol] + Pi [cytosol] + 6.5591e-05 prot_Q16831 [extracellular] -> 2-deoxy-D-ribose-1-phosphate [cytosol] + uracil [cytosol]
   Genes: UPP1

339. (No1) (HMR_6625No1)
   ATP [mitochondria] + deoxyuridine [mitochondria] + 5.2411e-05 prot_O00142 [extracellular] -> ADP [mitochondria] + dUMP [mitochondria] + H+ [mitochondria]
   Genes: TK2

340. (No1) (HMR_6626No1)
   dUMP [mitochondria] + H2O [mitochondria] + 2.8607e-07 prot_Q8TCD5 [extracellular] -> deoxyuridine [mitochondria] + Pi [mitochondria]
   Genes: NT5C

341. (arm) (arm_HMR_7878)
   ADP + dITP -> pmet_HMR_7878  (cytosol)
   Genes: NME1-NME2 or NME3 or NME4 or NME7 or NME6 or NME1 or NME2

342. (No1) (HMR_7878No1)
   1.9841e-07 prot_Q13232 [extracellular] + pmet_HMR_7878 [cytosol] -> ATP [cytosol] + dIDP [cytosol]
   Genes: NME3

343. (reversible) (arm) (arm_HMR_7878_REV)
   ATP + dIDP -> pmet_HMR_7878_REV  (cytosol)
   Genes: NME1-NME2 or NME3 or NME4 or NME7 or NME6 or NME1 or NME2

344. (reversible) (No1) (HMR_7878_REVNo1)
   1.0522e-06 prot_Q13232 [extracellular] + pmet_HMR_7878_REV [cytosol] -> ADP [cytosol] + dITP [cytosol]
   Genes: NME3

345. (No1) (HMR_7879No1)
   dITP [cytosol] + H2O [cytosol] + 4.2735e-07 prot_Q9BY32 [extracellular] -> dIMP [cytosol] + H+ [cytosol] + PPi [cytosol]
   Genes: ITPA

346. (No1) (HMR_7880No1)
   dIMP [cytosol] + H2O [cytosol] + 2.8607e-07 prot_Q8TCD5 [extracellular] -> deoxyinosine [cytosol] + Pi [cytosol]
   Genes: NT5C

347. (reversible) (No2) (HMR_7878_REVNo2)
   1.0522e-06 prot_O00746 [extracellular] + pmet_HMR_7878_REV [cytosol] -> ADP [cytosol] + dITP [cytosol]
   Genes: NME4

348. (reversible) (No3) (HMR_7878_REVNo3)
   1.0522e-06 prot_Q9Y5B8 [extracellular] + pmet_HMR_7878_REV [cytosol] -> ADP [cytosol] + dITP [cytosol]
   Genes: NME7

349. (reversible) (No4) (HMR_7878_REVNo4)
   1.0522e-06 prot_O75414 [extracellular] + pmet_HMR_7878_REV [cytosol] -> ADP [cytosol] + dITP [cytosol]
   Genes: NME6

350. (reversible) (No5) (HMR_7878_REVNo5)
   1.0522e-06 prot_P15531 [extracellular] + pmet_HMR_7878_REV [cytosol] -> ADP [cytosol] + dITP [cytosol]
   Genes: NME1

351. (reversible) (No6) (HMR_7878_REVNo6)
   1.0522e-06 prot_P22392 [extracellular] + pmet_HMR_7878_REV [cytosol] -> ADP [cytosol] + dITP [cytosol]
   Genes: NME2

352. (No2) (HMR_7878No2)
   1.9841e-07 prot_O00746 [extracellular] + pmet_HMR_7878 [cytosol] -> ATP [cytosol] + dIDP [cytosol]
   Genes: NME4

353. (No3) (HMR_7878No3)
   1.9841e-07 prot_Q9Y5B8 [extracellular] + pmet_HMR_7878 [cytosol] -> ATP [cytosol] + dIDP [cytosol]
   Genes: NME7

354. (No4) (HMR_7878No4)
   1.9841e-07 prot_O75414 [extracellular] + pmet_HMR_7878 [cytosol] -> ATP [cytosol] + dIDP [cytosol]
   Genes: NME6

355. (No5) (HMR_7878No5)
   1.9841e-07 prot_P15531 [extracellular] + pmet_HMR_7878 [cytosol] -> ATP [cytosol] + dIDP [cytosol]
   Genes: NME1

356. (No6) (HMR_7878No6)
   1.9841e-07 prot_P22392 [extracellular] + pmet_HMR_7878 [cytosol] -> ATP [cytosol] + dIDP [cytosol]
   Genes: NME2

357. (arm) (arm_HMR_7881)
   ADP + dITP -> pmet_HMR_7881  (nucleus)
   Genes: NME1-NME2 or NME1 or NME2

358. (No1) (HMR_7881No1)
   1.9841e-07 prot_P15531 [extracellular] + pmet_HMR_7881 [nucleus] -> ATP [nucleus] + dIDP [nucleus]
   Genes: NME1

359. (reversible) (arm) (arm_HMR_7881_REV)
   ATP + dIDP -> pmet_HMR_7881_REV  (nucleus)
   Genes: NME1-NME2 or NME1 or NME2

360. (reversible) (No1) (HMR_7881_REVNo1)
   1.0522e-06 prot_P15531 [extracellular] + pmet_HMR_7881_REV [nucleus] -> ADP [nucleus] + dITP [nucleus]
   Genes: NME1

361. (reversible) (No2) (HMR_7881_REVNo2)
   1.0522e-06 prot_P22392 [extracellular] + pmet_HMR_7881_REV [nucleus] -> ADP [nucleus] + dITP [nucleus]
   Genes: NME2

362. (No2) (HMR_7881No2)
   1.9841e-07 prot_P22392 [extracellular] + pmet_HMR_7881 [nucleus] -> ATP [nucleus] + dIDP [nucleus]
   Genes: NME2

363. (arm) (arm_HMR_7886)
   ADP + dTTP -> pmet_HMR_7886  (mitochondria)
   Genes: NME1-NME2 or NME3 or NME4 or NME7 or AK9 or NME6 or NME1 or NME2

364. (No1) (HMR_7886No1)
   1.9841e-07 prot_Q13232 [extracellular] + pmet_HMR_7886 [mitochondria] -> ATP [mitochondria] + dTDP [mitochondria]
   Genes: NME3

365. (reversible) (arm) (arm_HMR_7886_REV)
   ATP + dTDP -> pmet_HMR_7886_REV  (mitochondria)
   Genes: NME1-NME2 or NME3 or NME4 or NME7 or AK9 or NME6 or NME1 or NME2

366. (reversible) (No1) (HMR_7886_REVNo1)
   2.0886e-05 prot_Q13232 [extracellular] + pmet_HMR_7886_REV [mitochondria] -> ADP [mitochondria] + dTTP [mitochondria]
   Genes: NME3

367. (reversible) (No2) (HMR_7886_REVNo2)
   2.0886e-05 prot_O00746 [extracellular] + pmet_HMR_7886_REV [mitochondria] -> ADP [mitochondria] + dTTP [mitochondria]
   Genes: NME4

368. (reversible) (No3) (HMR_7886_REVNo3)
   2.0886e-05 prot_Q9Y5B8 [extracellular] + pmet_HMR_7886_REV [mitochondria] -> ADP [mitochondria] + dTTP [mitochondria]
   Genes: NME7

369. (reversible) (No4) (HMR_7886_REVNo4)
   2.0886e-05 prot_Q5TCS8 [extracellular] + pmet_HMR_7886_REV [mitochondria] -> ADP [mitochondria] + dTTP [mitochondria]
   Genes: AK9

370. (reversible) (No5) (HMR_7886_REVNo5)
   2.0886e-05 prot_O75414 [extracellular] + pmet_HMR_7886_REV [mitochondria] -> ADP [mitochondria] + dTTP [mitochondria]
   Genes: NME6

371. (reversible) (No6) (HMR_7886_REVNo6)
   2.0886e-05 prot_P15531 [extracellular] + pmet_HMR_7886_REV [mitochondria] -> ADP [mitochondria] + dTTP [mitochondria]
   Genes: NME1

372. (reversible) (No7) (HMR_7886_REVNo7)
   2.0886e-05 prot_P22392 [extracellular] + pmet_HMR_7886_REV [mitochondria] -> ADP [mitochondria] + dTTP [mitochondria]
   Genes: NME2

373. (No2) (HMR_7886No2)
   1.9841e-07 prot_O00746 [extracellular] + pmet_HMR_7886 [mitochondria] -> ATP [mitochondria] + dTDP [mitochondria]
   Genes: NME4

374. (No3) (HMR_7886No3)
   1.9841e-07 prot_Q9Y5B8 [extracellular] + pmet_HMR_7886 [mitochondria] -> ATP [mitochondria] + dTDP [mitochondria]
   Genes: NME7

375. (No4) (HMR_7886No4)
   5.5556e-07 prot_Q5TCS8 [extracellular] + pmet_HMR_7886 [mitochondria] -> ATP [mitochondria] + dTDP [mitochondria]
   Genes: AK9

376. (No5) (HMR_7886No5)
   1.9841e-07 prot_O75414 [extracellular] + pmet_HMR_7886 [mitochondria] -> ATP [mitochondria] + dTDP [mitochondria]
   Genes: NME6

377. (No6) (HMR_7886No6)
   1.9841e-07 prot_P15531 [extracellular] + pmet_HMR_7886 [mitochondria] -> ATP [mitochondria] + dTDP [mitochondria]
   Genes: NME1

378. (No7) (HMR_7886No7)
   1.9841e-07 prot_P22392 [extracellular] + pmet_HMR_7886 [mitochondria] -> ATP [mitochondria] + dTDP [mitochondria]
   Genes: NME2

379. (arm) (arm_HMR_7887)
   ADP + dTTP -> pmet_HMR_7887  (nucleus)
   Genes: NME1-NME2 or NME1 or NME2

380. (No1) (HMR_7887No1)
   1.9841e-07 prot_P15531 [extracellular] + pmet_HMR_7887 [nucleus] -> ATP [nucleus] + dTDP [nucleus]
   Genes: NME1

381. (reversible) (arm) (arm_HMR_7887_REV)
   ATP + dTDP -> pmet_HMR_7887_REV  (nucleus)
   Genes: NME1-NME2 or NME1 or NME2

382. (reversible) (No1) (HMR_7887_REVNo1)
   2.0886e-05 prot_P15531 [extracellular] + pmet_HMR_7887_REV [nucleus] -> ADP [nucleus] + dTTP [nucleus]
   Genes: NME1

383. (reversible) (No2) (HMR_7887_REVNo2)
   2.0886e-05 prot_P22392 [extracellular] + pmet_HMR_7887_REV [nucleus] -> ADP [nucleus] + dTTP [nucleus]
   Genes: NME2

384. (No2) (HMR_7887No2)
   1.9841e-07 prot_P22392 [extracellular] + pmet_HMR_7887 [nucleus] -> ATP [nucleus] + dTDP [nucleus]
   Genes: NME2

385. (arm) (arm_HMR_7889)
   ADP + dUTP -> pmet_HMR_7889  (nucleus)
   Genes: NME1-NME2 or NME1 or NME2

386. (No1) (HMR_7889No1)
   1.9841e-07 prot_P15531 [extracellular] + pmet_HMR_7889 [nucleus] -> ATP [nucleus] + dUDP [nucleus]
   Genes: NME1

387. (reversible) (arm) (arm_HMR_7889_REV)
   ATP + dUDP -> pmet_HMR_7889_REV  (nucleus)
   Genes: NME1-NME2 or NME1 or NME2

388. (reversible) (No1) (HMR_7889_REVNo1)
   1.0522e-06 prot_P15531 [extracellular] + pmet_HMR_7889_REV [nucleus] -> ADP [nucleus] + dUTP [nucleus]
   Genes: NME1

389. (No1) (HMR_8483No1)
   dUTP [nucleus] + H2O [nucleus] + 3.0292e-05 prot_P33316 [extracellular] -> dUMP [nucleus] + H+ [nucleus] + PPi [nucleus]
   Genes: DUT

390. (reversible) (No2) (HMR_7889_REVNo2)
   1.0522e-06 prot_P22392 [extracellular] + pmet_HMR_7889_REV [nucleus] -> ADP [nucleus] + dUTP [nucleus]
   Genes: NME2

391. (No2) (HMR_7889No2)
   1.9841e-07 prot_P22392 [extracellular] + pmet_HMR_7889 [nucleus] -> ATP [nucleus] + dUDP [nucleus]
   Genes: NME2

392. (arm) (arm_HMR_7890)
   ADP + dCTP -> pmet_HMR_7890  (mitochondria)
   Genes: NME1-NME2 or NME3 or NME4 or NME7 or AK9 or NME6 or NME1 or NME2

393. (No1) (HMR_7890No1)
   1.9841e-07 prot_Q13232 [extracellular] + pmet_HMR_7890 [mitochondria] -> ATP [mitochondria] + dCDP [mitochondria]
   Genes: NME3

394. (reversible) (arm) (arm_HMR_7890_REV)
   ATP + dCDP -> pmet_HMR_7890_REV  (mitochondria)
   Genes: NME1-NME2 or NME3 or NME4 or NME7 or AK9 or NME6 or NME1 or NME2

395. (reversible) (No1) (HMR_7890_REVNo1)
   1.0522e-06 prot_Q13232 [extracellular] + pmet_HMR_7890_REV [mitochondria] -> ADP [mitochondria] + dCTP [mitochondria]
   Genes: NME3

396. (reversible) (No2) (HMR_7890_REVNo2)
   1.0522e-06 prot_O00746 [extracellular] + pmet_HMR_7890_REV [mitochondria] -> ADP [mitochondria] + dCTP [mitochondria]
   Genes: NME4

397. (reversible) (No3) (HMR_7890_REVNo3)
   1.0522e-06 prot_Q9Y5B8 [extracellular] + pmet_HMR_7890_REV [mitochondria] -> ADP [mitochondria] + dCTP [mitochondria]
   Genes: NME7

398. (reversible) (No4) (HMR_7890_REVNo4)
   1.0522e-06 prot_Q5TCS8 [extracellular] + pmet_HMR_7890_REV [mitochondria] -> ADP [mitochondria] + dCTP [mitochondria]
   Genes: AK9

399. (reversible) (No5) (HMR_7890_REVNo5)
   1.0522e-06 prot_O75414 [extracellular] + pmet_HMR_7890_REV [mitochondria] -> ADP [mitochondria] + dCTP [mitochondria]
   Genes: NME6

400. (reversible) (No6) (HMR_7890_REVNo6)
   1.0522e-06 prot_P15531 [extracellular] + pmet_HMR_7890_REV [mitochondria] -> ADP [mitochondria] + dCTP [mitochondria]
   Genes: NME1

401. (reversible) (No7) (HMR_7890_REVNo7)
   1.0522e-06 prot_P22392 [extracellular] + pmet_HMR_7890_REV [mitochondria] -> ADP [mitochondria] + dCTP [mitochondria]
   Genes: NME2

402. (No2) (HMR_7890No2)
   1.9841e-07 prot_O00746 [extracellular] + pmet_HMR_7890 [mitochondria] -> ATP [mitochondria] + dCDP [mitochondria]
   Genes: NME4

403. (No3) (HMR_7890No3)
   1.9841e-07 prot_Q9Y5B8 [extracellular] + pmet_HMR_7890 [mitochondria] -> ATP [mitochondria] + dCDP [mitochondria]
   Genes: NME7

404. (No4) (HMR_7890No4)
   5.5556e-07 prot_Q5TCS8 [extracellular] + pmet_HMR_7890 [mitochondria] -> ATP [mitochondria] + dCDP [mitochondria]
   Genes: AK9

405. (No5) (HMR_7890No5)
   1.9841e-07 prot_O75414 [extracellular] + pmet_HMR_7890 [mitochondria] -> ATP [mitochondria] + dCDP [mitochondria]
   Genes: NME6

406. (No6) (HMR_7890No6)
   1.9841e-07 prot_P15531 [extracellular] + pmet_HMR_7890 [mitochondria] -> ATP [mitochondria] + dCDP [mitochondria]
   Genes: NME1

407. (No7) (HMR_7890No7)
   1.9841e-07 prot_P22392 [extracellular] + pmet_HMR_7890 [mitochondria] -> ATP [mitochondria] + dCDP [mitochondria]
   Genes: NME2

408. (arm) (arm_HMR_7893)
   ADP + ITP -> pmet_HMR_7893  (nucleus)
   Genes: NME1-NME2 or NME1 or NME2

409. (No1) (HMR_7893No1)
   1.9841e-07 prot_P15531 [extracellular] + pmet_HMR_7893 [nucleus] -> ATP [nucleus] + IDP [nucleus]
   Genes: NME1

410. (reversible) (arm) (arm_HMR_7893_REV)
   ATP + IDP -> pmet_HMR_7893_REV  (nucleus)
   Genes: NME1-NME2 or NME1 or NME2

411. (reversible) (No1) (HMR_7893_REVNo1)
   1.0522e-06 prot_P15531 [extracellular] + pmet_HMR_7893_REV [nucleus] -> ADP [nucleus] + ITP [nucleus]
   Genes: NME1

412. (reversible) (No2) (HMR_7893_REVNo2)
   1.0522e-06 prot_P22392 [extracellular] + pmet_HMR_7893_REV [nucleus] -> ADP [nucleus] + ITP [nucleus]
   Genes: NME2

413. (No2) (HMR_7893No2)
   1.9841e-07 prot_P22392 [extracellular] + pmet_HMR_7893 [nucleus] -> ATP [nucleus] + IDP [nucleus]
   Genes: NME2

414. (No1) (HMR_8477No1)
   ADP [mitochondria] + dCMP [mitochondria] + H+ [mitochondria] + 8.5208e-05 prot_P27707 [extracellular] -> ATP [mitochondria] + deoxycytidine [mitochondria]
   Genes: DCK

415. (reversible) (No1) (HMR_8477_REVNo1)
   ATP [mitochondria] + deoxycytidine [mitochondria] + 0.00069444 prot_P27707 [extracellular] -> ADP [mitochondria] + dCMP [mitochondria] + H+ [mitochondria]
   Genes: DCK

416. (No1) (HMR_8486No1)
   adenosine [cytosol] + Pi [cytosol] + 0.0001634 prot_P00491 [extracellular] -> adenine [cytosol] + ribose-1-phosphate [cytosol]
   Genes: PNP

417. (reversible) (No1) (HMR_8486_REVNo1)
   adenine [cytosol] + ribose-1-phosphate [cytosol] + 2.5253e-06 prot_P00491 [extracellular] -> adenosine [cytosol] + Pi [cytosol]
   Genes: PNP